Beta oxidation of branched-chain fatty acids (mitochondrial) in Homo sapiens
Subsystem of blankName (bsc-life/mteapy), a genome-scale metabolic model of Homo sapiens. It holds 13 reactions and 10 genes.

reaction | equation | compartment | EC | gene rule | PMID
MAR03522 | 4(R),8-dimethyl-nonanoyl-CoA + FAD => 4(R),8-dimethyl-trans-2-nonenoyl-CoA + FADH2 | mitochondria | 1.3.8.7, 1.3.8.8 | ACADL or ACADM | 10407780, 9819701, 9469587, 10407780, 9819701, 9469587
MAR03523 | 4(R),8-dimethyl-trans-2-nonenoyl-CoA + H2O => 3(S)-hydroxy-4(R),8-dimethyl-nonanoyl-CoA | mitochondria | 4.2.1.17 | HADHA and EHHADH and ECHS1 | 10407780, 9819701, 9469587, 10407780, 9819701, 9469587
MAR03524 | 3(S)-hydroxy-4(R),8-dimethyl-nonanoyl-CoA + NAD+ => 3-oxo-4(R),8-dimethyl-nonanoyl-CoA + H+ + NADH | mitochondria | 1.1.1.35, 1.1.1.211 | HSD17B10 and HADHA and HADH | 10407780, 9819701, 9469587, 10407780, 9819701, 9469587
MAR03525 | 3-oxo-4(R),8-dimethyl-nonanoyl-CoA + CoA => 2(R),6-dimethyl-heptanoyl-CoA + acetyl-CoA | mitochondria | 2.3.1.16, 1.1.1.211 | HADHA and HADHB and ACAA2 | 10407780, 9819701, 9469587, 10407780, 9819701, 9469587
MAR03526 | 2(R),6-dimethyl-heptanoyl-CoA => 2(S),6-dimethyl-heptanoyl-CoA | mitochondria | 5.1.99.4 | AMACR | 10407780, 9819701, 9469587, 10407780, 9819701, 9469587
MAR03527 | 2(S),6-dimethyl-heptanoyl-CoA + FAD => 2,6-dimethyl-trans-2-heptenoyl-CoA + FADH2 | mitochondria | 1.3.8.7, 1.3.8.8 | ACADL or ACADM | 10407780, 9819701, 9469587, 9819701, 9469587, 10407780
MAR03528 | 2,6-dimethyl-trans-2-heptenoyl-CoA + H2O => 3(S)-hydroxy-2(S),6-dimethyl-heptanoyl-CoA | mitochondria | 4.2.1.17 | HADHA and EHHADH and ECHS1 | 9469587, 10407780, 9819701, 9469587, 10407780, 9819701
MAR03529 | 3(S)-hydroxy-2(S),6-dimethyl-heptanoyl-CoA + NAD+ => 3-oxo-(2S)-methylisocapryloyl-CoA + H+ + NADH | mitochondria | 1.1.1.35, 1.1.1.211 | HSD17B10 and HADHA and HADH | 10407780, 9819701, 9469587, 10407780, 9819701, 9469587
MAR03530 | 3-oxo-(2S)-methylisocapryloyl-CoA + CoA => 4-methyl-pentanoyl-CoA + propanoyl-CoA | mitochondria | 2.3.1.16, 1.1.1.211 | HADHA and HADHB and ACAA2 | 10407780, 9819701, 9469587, 10407780, 9819701, 9469587
MAR03531 | 4-methyl-pentanoyl-CoA + FAD => 4-methyl-trans-2-pentenoyl-CoA + FADH2 | mitochondria | 1.3.8.7, 1.3.8.8 | ACADL or ACADM | 9469587, 9819701, 9819701, 10407780, 10407780, 9469587
MAR03532 | 4-methyl-trans-2-pentenoyl-CoA + H2O => 3(S)-hydroxy-4-methyl-pentanoyl-CoA | mitochondria | 4.2.1.17 | HADHA and EHHADH and ECHS1 | 10407780, 9819701, 9469587, 10407780, 9819701, 9469587
MAR03533 | 3(S)-hydroxy-4-methyl-pentanoyl-CoA + NAD+ => 3-oxo-4-methyl-pentanoyl-CoA + H+ + NADH | mitochondria | 1.1.1.35, 1.1.1.211 | HSD17B10 and HADHA and HADH | 10407780, 9819701, 9469587, 10407780, 9819701, 9469587
MAR03534 | 3-oxo-4-methyl-pentanoyl-CoA + CoA => acetyl-CoA + isobutyryl-CoA | mitochondria | 2.3.1.16, 1.1.1.211 | HADHA and HADHB and ACAA2 | 10407780, 9819701, 9469587, 10407780, 9819701, 9469587

Genes: ACADL, ACADM, HADHA, EHHADH, ECHS1, HSD17B10, HADH, HADHB, ACAA2, AMACR